One subsystem of AGORA2 Staphylococcus aureus subsp aureus 21283, a genome-scale metabolic model of Staphylococcus aureus subsp aureus 21283, version 2.01: 5 reactions and 6 genes.

1. 8-amino-7-oxononanoate synthase, EC 2.3.1.47
   L-alanine + proton + Pimeloyl-CoA ⇌ 8-Amino-7-oxononanoate + Carbon dioxide + Coenzyme A  (cytosol)

2. adenosylmethionine-8-amino-7-oxononanoate transaminase, EC 2.6.1.62
   8-Amino-7-oxononanoate + S-Adenosyl-L-methionine ⇌ S-Adenosyl-4-methylthio-2-oxobutanoate + 7,8-Diaminononanoate  (cytosol)
   Genes: 904754.3.2016.peg

3. dethiobiotin synthase, EC 6.3.3.3
   ATP + Carbon dioxide + 7,8-Diaminononanoate → ADP + Dethiobiotin + 3 proton + hydrogenphosphate  (cytosol)
   Genes: 904754.3.2017.peg

4. Biotin synthase, EC 2.8.1.6
   S-Adenosyl-L-methionine + Dethiobiotin + Sulfur → Biotin + 5-Deoxyadenosine + proton + L-methionine  (cytosol)
   Genes: 904754.3.2015.peg

5. biotin-carboxyl-carrier-protein:carbon-dioxide ligase (ADP-forming)
   Holocarboxylase (biotin covalent bound to Lys residue of apoC) + ATP + Bicarbonate → ADP + Carboxybiotin-carboxyl-carrier protein + proton + hydrogenphosphate  (cytosol)
   Genes: SA21283_RS15365 and SA21283_RS04215 and unknown gene and SA21283_RS04210

Subsystem: Biotin metabolism